One subsystem of simpleRev_recon3 (sysbiolux/ISB705MetabolicNetworkModeling), a genome-scale metabolic model of Homo sapiens: 47 reactions and 29 genes.

1. Aminoacetone:Oxygen Oxidoreductase (Deaminating) (Flavin-Containing), EC 1.4.3.6
   Water + Oxygen + Ammonioacetone => Hydrogen Peroxide + Ammonium + Methylglyoxal  (cytosol)
   Genes: AOC3
   Evidence: PMID 10328770, 12878330

2. Choline Dehydrogenase (FAD Acceptor), Mitochondrial, EC 1.1.99.1
   Flavin Adenine Dinucleotide Oxidized + Choline => Flavin Adenine Dinucleotide Reduced + Betaine Aldehyde  (mitochondrion)
   Genes: CHDH
   Evidence: PMID 15321791

3. Betaine-Aldehyde Dehydrogenase, Mitochondrial, EC 1.2.1.8
   Water + Nicotinamide Adenine Dinucleotide + Betaine Aldehyde => 2 Proton + Nicotinamide Adenine Dinucleotide - Reduced + Glycine Betaine  (mitochondrion)
   Evidence: PMID 15321791

4. Dimethylglycine Dehydrogenase, Mitochondrial, EC 1.5.99.2
   Water + Flavin Adenine Dinucleotide Oxidized + N,N-Dimethylglycine => Flavin Adenine Dinucleotide Reduced + Formaldehyde + Sarcosine  (mitochondrion)
   Genes: DMGDH
   Evidence: PMID 10767172, 1123190

5. Glycine Hydroxymethyltransferase, Reversible, Mitochondrial, EC 2.1.2.1
   5,6,7,8-Tetrahydrofolate + L-Serine => Water + Glycine + 5,10-Methylenetetrahydrofolate  (mitochondrion)
   Genes: SHMT2 or SHMT1
   Evidence: PMID 8505317, 8611185, 9038835

6. 5-Aminolevulinate Synthase, EC 2.3.1.37
   Proton + Glycine + Succinyl Coenzyme A => Coenzyme A + Carbon Dioxide + 5-Amino-4-Oxopentanoate  (mitochondrion)
   Genes: ALAS2 or GCAT or ALAS1 or ALAS1
   Evidence: PMID 2263504

7. Glycine-Cleavage Complex (Lipoamide), Mitochondrial, EC 1.4.4.2
   Proton + Glycine + Lipoamide => Carbon Dioxide + S-Aminomethyldihydrolipoamide  (mitochondrion)
   Genes: AMT and DLD and GLDC and GCSH
   Evidence: PMID 15355973

8. Glycine-Cleavage System (Lipoamide) Irreversible, Mitochondrial, EC 2.1.2.10
   5,6,7,8-Tetrahydrofolate + S-Aminomethyldihydrolipoamide => Ammonium + 5,10-Methylenetetrahydrofolate + Dihydrolipoamide  (mitochondrion)
   Genes: AMT and DLD and GLDC and GCSH
   Evidence: PMID 15355973

9. Glycine-Cleavage Complex (Lipoamide), Mitochondrial, EC 2.1.2.10
   Nicotinamide Adenine Dinucleotide + Dihydrolipoamide => Proton + Nicotinamide Adenine Dinucleotide - Reduced + Lipoamide  (mitochondrion)
   Genes: AMT and DLD and GLDC and GCSH
   Evidence: PMID 15355973

10. Glycine-Cleavage Complex (Lipoylprotein), Mitochondrial, EC 2.1.2.10
   Proton + Glycine + Lipoylprotein => Carbon Dioxide + S-Aminomethyldihydrolipoylprotein  (mitochondrion)
   Genes: AMT and DLD and GLDC and GCSH
   Evidence: PMID 15355973

11. Glycine-Cleavage Complex (Lipoylprotein) Irreversible, Mitochondrial, EC 2.1.2.10
   5,6,7,8-Tetrahydrofolate + S-Aminomethyldihydrolipoylprotein => Ammonium + 5,10-Methylenetetrahydrofolate + Dihydrolipolprotein  (mitochondrion)
   Genes: AMT and DLD and GLDC and GCSH
   Evidence: PMID 15355973

12. Glycine-Cleavage Complex (Lipoylprotein), Mitochondrial, EC 1.8.1.4
   Nicotinamide Adenine Dinucleotide + Dihydrolipolprotein => Proton + Nicotinamide Adenine Dinucleotide - Reduced + Lipoylprotein  (mitochondrion)
   Genes: AMT and DLD and GLDC and GCSH
   Evidence: PMID 15355973

13. Glycine C-Acetyltransferase, EC 2.3.1.29
   Acetyl Coenzyme A + Glycine => Coenzyme A + L-2-Amino-3-Oxobutanoic Acid  (mitochondrion)
   Genes: GCAT
   Evidence: PMID 10712613

14. L-2-Amino-3-Oxobutanoate Decarboxylation, Mitochondrial (Spontaneous), EC 1.1.1.381
   Proton + L-2-Amino-3-Oxobutanoic Acid => Carbon Dioxide + Ammonioacetone  (mitochondrion)
   Evidence: PMID 12097150
   Note: Spontaneous reaction

15. Glycine N-Acyltransferase, EC 2.3.1.13
   3-Methylbut-2-Enoyl Coenzyme A + Glycine => Proton + Coenzyme A + 3-Methylcrotonoylglycine  (mitochondrion)
   Genes: GLYAT
   Evidence: PMID 11406611, 657530

16. Glycine N-Acyltransferase, EC 2.3.1.13
   Isovaleryl Coenzyme A + Glycine => Proton + Coenzyme A + Isovalerylglycine  (mitochondrion)
   Genes: GLYAT
   Evidence: PMID 3707752

17. Glycine N-Acyltransferase, EC 2.3.1.13
   2-Methylbutanoyl Coenzyme A + Glycine => Proton + Coenzyme A + 2-Methylbutyrylglycine  (mitochondrion)
   Genes: GLYAT
   Evidence: PMID 3707752

18. Glycine N-Acyltransferase, EC 2.3.1.13
   Isobutyryl Coenzyme A + Glycine => Proton + Coenzyme A + Isobutyrylglycine  (mitochondrion)
   Genes: GLYAT
   Evidence: PMID 3707752

19. Acetylation of Glycine
   Acetyl Coenzyme A + Glycine => Proton + Coenzyme A + Acetyl-Glycine  (mitochondrion)
   Evidence: PMID 24816252
   Note: metabolome data: actylglycine in blood. Similar activity as EC 2.3.1.1 - amino-acid N-acetyltransferase, localization in mitochondrial. One proton added to product side for mass and charge balancing.

20. Formation of Propionyl-Glycine, EC 2.3.1.13
   Propanoyl Coenzyme A + Glycine => Proton + Coenzyme A + Propionyl-Glycine  (mitochondrion)
   Genes: GLYAT
   Note: Few other gas chromatograms of urinary organic acids from patients with propionic acidaemia have been published. Duran et al (1978) showed a pattern from an atypical patient with apparently no methylcitrate excretion, but in a comparison of the profiles from eight patients confirmed the diagnostic importance of methylcitrate and 3-OH-propionate. they also observed the occurance of 3-OH-n-vlaeric, 3-oxo-n-valeric, and 2-methyl-3-OH-butyric acids and of tiglylglycine and prionylglycine in the urine of some patients.

21. Formation of Tiglylglycine, EC 2.3.1.13
   2-Methylcrotonoyl Coenzyme A + Glycine => Proton + Coenzyme A + Tiglyl Glycine  (mitochondrion)
   Genes: GLYAT
   Note: Few other gas chromatograms of urinary organic acids from patients with propionic acidaemia have been published. Duran et al (1978) showed a pattern from an atypical patient with apparently no methylcitrate excretion, but in a comparison of the profiles from eight patients confirmed the diagnostic importance of methylcitrate and 3-OH-propionate. they also observed the occurance of 3-OH-n-vlaeric, 3-oxo-n-valeric, and 2-methyl-3-OH-butyric acids and of tiglylglycine and prionylglycine in the urine of some patients.

22. Phosphoglycerate Dehydrogenase, EC 1.1.1.95
   Nicotinamide Adenine Dinucleotide + 3-Phospho-D-Glycerate => Proton + Nicotinamide Adenine Dinucleotide - Reduced + 3-Phosphonatooxypyruvate  (cytosol)
   Genes: PHGDH
   Evidence: PMID 10713460

23. Phosphoserine Transaminase, EC 2.6.1.52
   L-Glutamate + 3-Phosphonatooxypyruvate => 2-Oxoglutarate + O-Phospho-L-Serine  (cytosol)
   Genes: PSAT1 or PSAT1
   Evidence: PMID 12633500

24. Phosphoserine Phosphatase (L-Serine), EC 3.1.3.3
   Water + O-Phospho-L-Serine => Orthophosphate + L-Serine  (cytosol)
   Genes: PSPHP1 or PSPH
   Evidence: PMID 9188776, 9573387

25. L-Serine Hydro-Lyase, EC 4.3.1.17
   L-Serine => Water + 2-Aminoacrylic Acid  (cytosol)
   Genes: SDS
   Evidence: PMID 2674117

26. 2-Aminoacrylate Hydrolysis, EC 4.3.1.17
   Water + 2-Aminoacrylic Acid => Ammonium + Pyruvate  (cytosol)
   Genes: SDS
   Evidence: PMID 500639
   Note: SAB  see PMID 500639:  this reaction is spontaneous

27. L-Serine:Pyruvate Aminotransferase, EC 2.6.1.51
   Pyruvate + L-Serine => L-Alanine + 3-Hydroxypyruvate  (cytosol)
   Genes: AGXT
   Evidence: PMID 10347152, 6469715

28. Glycine Hydroxymethyltransferase, Reversible, EC 2.1.2.1
   L-Serine + 5,6,7,8-Tetrahydrofolate <=> Water + Glycine + 5,10-Methylenetetrahydrofolate  (cytosol)
   Genes: SHMT1 or SHMT1
   Evidence: PMID 8505317, 8611185, 9038835

29. Glycine N-Methyltransferase, EC 2.1.1.20
   S-Adenosyl-L-Methionine + Glycine => Proton + S-Adenosyl-L-Homocysteine + Sarcosine  (cytosol)
   Genes: GNMT
   Evidence: PMID 10843803, 11810299

30. N, N-Dimethylglycine:Electron-Transfer Flavoprotein Oxidoreductase (Demethylating), EC 1.5.8.4
   Proton + Nicotinamide Adenine Dinucleotide Phosphate - Reduced + Formaldehyde + Sarcosine <=> Water + Nicotinamide Adenine Dinucleotide Phosphate + N,N-Dimethylglycine  (cytosol)
   Genes: PDPR or DMGDH

31. Formation of Hexanoyl-Glycine, EC 2.3.1.13
   Glycine + Hexanoyl Coenzyme A (N-C6:0Coenzyme A) => Proton + Coenzyme A + Hexanoyl-Glycine  (cytosol)
   Genes: GLYAT
   Evidence: PMID 500826, 8283379, 22133302, 8725270
   Note: Adipic acid and hexanoylglycine, on the other hand, are both known to be formed from hexanoic acid, the former by c-oxidation (19) and the latter by conjugation with glycine (4) (Fig. 2). Thus, the three major abnormal metabolites in this patient appear to have been derived from butyric and hexanoic acids, indicating that the patient had a block in beta- oxidation of fatty acids at the stages of butyryl-CoA and hexanoyl-CoA.

32. Formation of Suberyl-Glycine, EC 2.3.1.13
   Glycine + Suberyl Coenzyme A => Proton + Coenzyme A + Suberyl-Glycine  (cytosol)
   Genes: GLYAT
   Evidence: PMID 2775902, 947635
   Note: We describe a gas chromatographic/mass spectrometric method for the accurate determination of n-hexanoylglycine, 3-phenylpropionylglycine and suberylglycine in urine for the diagnosis of hereditary medium-chain acyl-CoA dehydrogenase (MCAD) deficiency. These acylglycines had previously been detected in urine from patients with MCAD deficiency, but their diagnostic values were unknown because of a lack of appropriate analytical methods. n-Hexanoyl(1,2-13C)glycine, 3-phenylpropionyl(2-13C,15N)glycine and suberyl(2-13C,15N)glycine were synthesized and used as internal standards. Ammonia chemical 

33. Sarcosine Oxidase, Peroxisomal, EC 1.5.3.1
   Oxygen + Water + Sarcosine => Hydrogen Peroxide + Glycine + Formaldehyde  (peroxisome)
   Genes: PIPOX
   Evidence: PMID 10642506

34. Glycine Oxidase, Perixosomal, EC 1.4.3.19, 1.4.3.3
   Oxygen + Water + Glycine => Hydrogen Peroxide + Glyoxylate + Ammonium  (peroxisome)
   Evidence: PMID 9038835

35. Serine-Pyruvate Aminotransferase (Irreversible), Peroxisomal, EC 2.6.1.44
   Pyruvate + L-Serine => L-Alanine + 3-Hydroxypyruvate  (peroxisome)
   Genes: AGXT
   Evidence: PMID 10960483, 9783918

36. Acetylation of Threonine
   Acetyl Coenzyme A + L-Threonine => Proton + Coenzyme A + Acetyl-Threonine  (mitochondrion)
   Evidence: PMID 24816252
   Note: metabolome data: actyl-threonine in blood. Similar activity as EC 2.3.1.1 - amino-acid N-acetyltransferase, localization in mitochondrial. One proton added to product side for mass and charge balance.

37. Acetylation of Homoserine
   Acetyl Coenzyme A + L-Homoserine => Proton + Coenzyme A + Acetylhomoserine  (mitochondrion)
   Evidence: PMID 24816252
   Note: metabolome data: actyl-threonine in blood. Similar activity as EC 2.3.1.1 - amino-acid N-acetyltransferase, localization in mitochondrial. One proton added to product side for mass and charge balance.

38. HMR_4696, EC 1.1.99.1
   Nicotinamide Adenine Dinucleotide + Choline => Proton + Nicotinamide Adenine Dinucleotide - Reduced + Betaine Aldehyde  (cytosol)
   Genes: CHDH

39. P-Cumic Alcohol:NAD+ Oxidoreductase, EC 1.2.1.8
   Water + Nicotinamide Adenine Dinucleotide + Betaine Aldehyde <=> 2 Proton + Nicotinamide Adenine Dinucleotide - Reduced + Glycine Betaine  (cytosol)
   Genes: ALDH7A1
   Evidence: PMID 10505788, 7646513

40. Betaine-Homocysteine S-Methyltransferase, EC 2.1.1.5
   L-Homocysteine + Glycine Betaine => N,N-Dimethylglycine + L-Methionine  (cytosol)
   Genes: BHMT2 or BHMT
   Evidence: PMID 9281325

41. P-Cumic Alcohol:NADP+ Oxidoreductase, EC 1.2.1.8
   Water + Nicotinamide Adenine Dinucleotide Phosphate + Betaine Aldehyde <=> 2 Proton + Nicotinamide Adenine Dinucleotide Phosphate - Reduced + Glycine Betaine  (cytosol)
   Genes: ALDH7A1
   Evidence: PMID 10505788, 7646513

42. Glycolate:Oxygen 2-Oxidoreductase, EC 1.1.3.15
   Oxygen + Glycolate => Hydrogen Peroxide + Glyoxylate  (cytosol)
   Genes: HAO1 or HAO2

43. ATP:L-Homoserine O-Phosphotransferase, EC 2.7.1.39
   Adenosine Triphosphate + L-Homoserine => Proton + Adenosine Diphosphate + O-Phosphonato-L-Homoserine  (cytosol)

44. Threonine Synthase, EC 4.2.3.1
   Water + O-Phosphonato-L-Homoserine => Orthophosphate + L-Threonine  (cytosol)
   Genes: THNSL1

45. L-Threonine Deaminase, EC 4.3.1.19
   L-Threonine => Ammonium + 2-Oxobutanoate  (cytosol)
   Genes: SDS or SDSL
   Evidence: PMID 12361482
   Note: Previous EC number: 4.2.1.16. New EC number 4.3.1.19. Can't enter this....

46. 2-Oxobutanoate Dehydrogenase, Cytosolic, EC 1.2.7.2
   Nicotinamide Adenine Dinucleotide + 2-Oxobutanoate + Coenzyme A => Nicotinamide Adenine Dinucleotide - Reduced + Carbon Dioxide + Propanoyl Coenzyme A  (cytosol)
   Note: as shown in Lehninger (4th ed.) for threonine degradation MM

47. HMR_4284, EC 3.1.1.13
   L-Threonine => Acetaldehyde + Glycine  (cytosol)

Genes: SDS, AOC3, ALAS2, GCAT, ALAS1, BHMT2, BHMT, CHDH, DMGDH, AMT, DLD, GLDC, GCSH, SHMT2, SHMT1, GNMT, PHGDH, PIPOX, AGXT, ALDH7A1, GLYAT, PSAT1, PSPHP1, PSPH, THNSL1, SDSL, PDPR, HAO1, HAO2

Subsystem: Glycine, serine, alanine, and threonine metabolism